Glycerolipid metabolism in an organism or community that the file does not name
Subsystem of lane122s000519_bin.1.s (franciscozorrilla/soil_auxo), a genome-scale metabolic model of an organism or community that the file does not name. It holds 3 reactions and 4 genes.
The model file names no subsystems; reactions are grouped by the subsystem or pathway that their identifiers have in BiGG, VMH, KEGG or MetaCyc, so a group may be only a fragment of its pathway.

reaction | equation | compartment | EC | gene rule | PMID
ALCD19y: Alcohol dehydrogenase  glycerol  NADP | D-Glyceraldehyde + H+ + NADPH <=> Glycerol + NADP+ | cytosol | 1.1.1.2, 1.1.1.21, 1.1.1.372, 1.1.1.72 | NODE_18_length_76283_cov_9_724261_14 or NODE_27_length_47380_cov_12_127349_29 | -
DHAK: Dihydroxyacetone kinase | ATP + Dihydroxyacetone => ADP + Dihydroxyacetone phosphate + H+ | cytosol | 2.7.1.29 | NODE_1_length_183356_cov_14_356817_56 | -
GLYALDDr: D-Glyceraldehyde dehydrogenase | D-Glyceraldehyde + H2O + NAD+ => (R)-Glycerate + 2 H+ + NADH | cytosol | 1.2.1.3 | NODE_28_length_46697_cov_10_209674_33 | -

Genes: NODE_18_length_76283_cov_9_724261_14, NODE_27_length_47380_cov_12_127349_29, NODE_1_length_183356_cov_14_356817_56, NODE_28_length_46697_cov_10_209674_33